output_orthofinder_from_LF82 (PaulineGHG/aucomana): pyrimidine deoxyribonucleotides biosynthesis from CTP
Organism: an organism or community that the file does not name
5 reactions and 7 genes.

1. ribonucleoside-diphosphate reductase 2
   CDP + a reduced thioredoxin → dCDP + an oxidized thioredoxin + H2O  (cytosol)
   Genes: (SF2703) or (SF2704) or (SF2316) or (SF2317)

2. Nucleoside diphosphate kinase
   dCDP + ATP → dCTP + ADP  (cytosol)
   Genes: SF2564

3. Thymidylate synthase
   a 5,10-methylenetetrahydrofolate + dUMP → dTMP + a 7,8-dihydrofolate  (cytosol)
   Genes: SF2837

4. Thymidylate kinase
   ATP + dTMP → ADP + dTDP  (cytosol)
   Genes: SF1102

5. Nucleoside diphosphate kinase
   dTDP + ATP → dTTP + ADP  (cytosol)
   Genes: SF2564

Genes: SF2703, SF2704, SF2316, SF2317, SF2564, SF1102, SF2837